One subsystem of Path2Models BMID000000141110, a genome-scale metabolic model of Laribacter hongkongensis (strain HLHK9): 2 reactions and 1 gene.
The model assigns no subsystems; reactions are grouped by the KEGG pathway of their KEGG reaction, so a group may be only a fragment of its pathway. Arrows are two-way because the pipeline did not curate directions.

- H(+) + NADH(2-) + trans-3-Chloroallyl aldehyde <=> 3-chloroprop-2-en-1-ol + NAD(+) in the intracellular. trans-3-Chloro-2-propene-1-ol:NAD+ oxidoreductase (EC 1.1.1.1), encoded by LHK_02379.
- H(+) + NADH(2-) + cis-3-Chloroallyl aldehyde <=> cis-3-chloroprop-2-en-1-ol + NAD(+) in the intracellular. cis-3-chloro-2-propene-1-ol:NAD+ oxidoreductase (EC 1.1.1.1), encoded by LHK_02379.

Subsystem: Chloroalkane and chloroalkene degradation